A KEGG organism pathway
Organism: Trabulsiella odontotermitis (Prokaryotes > Bacteria > Enterobacteria > Trabulsiella)
The steps and any description are KEGG's general ones. This genome's genes are matched to them by orthology.

Reaction sequence 1:
Step 1: Pyruvate => (S)-2-Acetolactate. (S)-2-Acetolactate + CO2 <=> 2 Pyruvate (R00226, EC 2.2.1.6). Catalysed by acetolactate synthase I/II/III large subunit: ilvB (QMG90_00130), ilvI (QMG90_17815), ilvG (QMG90_21255); acetolactate synthase I/III small subunit: ilvN (QMG90_00135), ilvN (QMG90_17810); acetolactate synthase II small subunit: ilvM (QMG90_21250).
Step 2: (S)-2-Acetolactate <=> 3-Hydroxy-3-methyl-2-oxobutanoic acid (R05071, EC 1.1.1.86). Catalysed by ketol-acid reductoisomerase: ilvC (QMG90_21220).
Step 3: 3-Hydroxy-3-methyl-2-oxobutanoic acid => (R)-2,3-Dihydroxy-3-methylbutanoate. (R)-2,3-Dihydroxy-3-methylbutanoate + NADP+ <=> 3-Hydroxy-3-methyl-2-oxobutanoic acid + NADPH + H+ (R04440, EC 1.1.1.86). Catalysed by ketol-acid reductoisomerase: ilvC.
Alternative to steps 2-3: (S)-2-Acetolactate => (R)-2,3-Dihydroxy-3-methylbutanoate. (R)-2,3-Dihydroxy-3-methylbutanoate + NADP+ <=> (S)-2-Acetolactate + NADPH + H+ (R04439, EC 1.1.1.86). Catalysed by ketol-acid reductoisomerase: ilvC.
Step 4: (R)-2,3-Dihydroxy-3-methylbutanoate => 3-Methyl-2-oxobutanoic acid. (R)-2,3-Dihydroxy-3-methylbutanoate <=> 3-Methyl-2-oxobutanoic acid + H2O (R04441, EC 4.2.1.9). Catalysed by dihydroxy-acid dehydratase: ilvD (QMG90_21240).
Step 5: 3-Methyl-2-oxobutanoic acid <=> L-Valine. L-Valine + 2-Oxoglutarate <=> 3-Methyl-2-oxobutanoic acid + L-Glutamate (R01214, EC 2.6.1.42). Catalysed by branched-chain amino acid aminotransferase: QMG90_21245.
Step 6: New starting compound: 2-Oxobutanoate => (S)-2-Aceto-2-hydroxybutanoate. Pyruvate + 2-Oxobutanoate <=> (S)-2-Aceto-2-hydroxybutanoate + CO2 (R08648, EC 2.2.1.6). Catalysed by acetolactate synthase I/II/III large subunit: ilvB, ilvI, ilvG; acetolactate synthase I/III small subunit: ilvN; acetolactate synthase II small subunit: ilvM.
Step 7: (S)-2-Aceto-2-hydroxybutanoate <=> (R)-3-Hydroxy-3-methyl-2-oxopentanoate (R05069, EC 1.1.1.86). Catalysed by ketol-acid reductoisomerase: ilvC.
Step 8: (R)-3-Hydroxy-3-methyl-2-oxopentanoate => (R)-2,3-Dihydroxy-3-methylpentanoate. (R)-2,3-Dihydroxy-3-methylpentanoate + NADP+ <=> (R)-3-Hydroxy-3-methyl-2-oxopentanoate + NADPH + H+ (R05068, EC 1.1.1.86). Catalysed by ketol-acid reductoisomerase: ilvC.
Step 9: (R)-2,3-Dihydroxy-3-methylpentanoate => (S)-3-Methyl-2-oxopentanoic acid. (R)-2,3-Dihydroxy-3-methylpentanoate <=> (S)-3-Methyl-2-oxopentanoic acid + H2O (R05070, EC 4.2.1.9). Catalysed by dihydroxy-acid dehydratase: ilvD.
Step 10: (S)-3-Methyl-2-oxopentanoic acid <=> L-Isoleucine. L-Isoleucine + 2-Oxoglutarate <=> (S)-3-Methyl-2-oxopentanoic acid + L-Glutamate (R02199, EC 2.6.1.42). Catalysed by branched-chain amino acid aminotransferase: QMG90_21245.

Reaction sequence 2:
Step 1: Oxaloacetate + Acetyl-CoA => Citrate. Citrate + CoA <=> Acetyl-CoA + H2O + Oxaloacetate (R00351, EC 2.3.3.1). Catalysed by citrate synthase: QMG90_14815.
Step 2: Citrate => Isocitrate. Citrate <=> cis-Aconitate + H2O (R01325, EC 4.2.1.3). Catalysed by aconitate hydratase: acnA (QMG90_10450); aconitate hydratase 2 / 2-methylisocitrate dehydratase: acnB (QMG90_17615). Then: Isocitrate <=> cis-Aconitate + H2O (R01900, EC 4.2.1.3). Catalysed by aconitate hydratase: acnA; aconitate hydratase 2 / 2-methylisocitrate dehydratase: acnB. Alternatively: Citrate <=> Isocitrate (R01324, EC 4.2.1.3). Catalysed by aconitate hydratase: acnA; aconitate hydratase 2 / 2-methylisocitrate dehydratase: acnB.
Step 3: Isocitrate => 2-Oxoglutarate. Isocitrate + NADP+ <=> Oxalosuccinate + NADPH + H+ (R01899, EC 1.1.1.42). Catalysed by isocitrate dehydrogenase: icd (QMG90_09890). Then: Oxalosuccinate <=> 2-Oxoglutarate + CO2 (R00268, EC 1.1.1.42). Catalysed by isocitrate dehydrogenase: icd. Alternatively: Isocitrate + NADP+ <=> 2-Oxoglutarate + CO2 + NADPH + H+ (R00267, EC 1.1.1.42). Catalysed by isocitrate dehydrogenase: icd.

Reaction sequence 3:
Step 1: L-Glutamate => N-Acetyl-L-glutamate. Acetyl-CoA + L-Glutamate <=> CoA + N-Acetyl-L-glutamate (R00259, EC 2.3.1.1). Catalysed by amino-acid N-acetyltransferase: argA (QMG90_05315).
Step 2: N-Acetyl-L-glutamate => N-Acetyl-L-glutamate 5-phosphate. ATP + N-Acetyl-L-glutamate <=> ADP + N-Acetyl-L-glutamate 5-phosphate (R02649, EC 2.7.2.8). Catalysed by acetylglutamate kinase: argB (QMG90_00210).
Step 3: N-Acetyl-L-glutamate 5-phosphate => N-Acetyl-L-glutamate 5-semialdehyde. N-Acetyl-L-glutamate 5-semialdehyde + Orthophosphate + NADP+ <=> N-Acetyl-L-glutamate 5-phosphate + NADPH + H+ (R03443, EC 1.2.1.38). Catalysed by N-acetyl-gamma-glutamyl-phosphate reductase: argC (QMG90_00205).
Step 4: N-Acetyl-L-glutamate 5-semialdehyde => N-Acetylornithine. N-Acetylornithine + 2-Oxoglutarate <=> N-Acetyl-L-glutamate 5-semialdehyde + L-Glutamate (R02283, EC 2.6.1.11). Catalysed by acetylornithine/N-succinyldiaminopimelate aminotransferase: QMG90_01495.
Step 5: N-Acetylornithine => L-Ornithine. N-Acetylornithine + H2O <=> Acetate + L-Ornithine (R00669, EC 3.5.1.16). Catalysed by acetylornithine deacetylase: argE (QMG90_00200), QMG90_09170, argE (QMG90_15845).

Reaction sequence 4:
Step 1: 3-Methyl-2-oxobutanoic acid + Acetyl-CoA => alpha-Isopropylmalate. alpha-Isopropylmalate + CoA <=> Acetyl-CoA + 3-Methyl-2-oxobutanoic acid + H2O (R01213, EC 2.3.3.13). Catalysed by 2-isopropylmalate synthase: leuA (QMG90_17825).
Step 2: alpha-Isopropylmalate => (2R,3S)-3-Isopropylmalate. alpha-Isopropylmalate <=> 2-Isopropylmaleate + H2O (R03968, EC 4.2.1.33). Catalysed by 3-isopropylmalate/(R)-2-methylmalate dehydratase large subunit: leuC (QMG90_17835); 3-isopropylmalate/(R)-2-methylmalate dehydratase small subunit: leuD (QMG90_17840). Then: (2R,3S)-3-Isopropylmalate <=> 2-Isopropylmaleate + H2O (R04001, EC 4.2.1.33). Catalysed by 3-isopropylmalate/(R)-2-methylmalate dehydratase large subunit: leuC; 3-isopropylmalate/(R)-2-methylmalate dehydratase small subunit: leuD.
Step 3: (2R,3S)-3-Isopropylmalate => 4-Methyl-2-oxopentanoate. (2R,3S)-3-Isopropylmalate + NAD+ <=> (2S)-2-Isopropyl-3-oxosuccinate + NADH + H+ (R04426, EC 1.1.1.85). Catalysed by 3-isopropylmalate dehydrogenase: leuB (QMG90_17830). Then: 4-Methyl-2-oxopentanoate + CO2 <=> (2S)-2-Isopropyl-3-oxosuccinate (R01652). Non-enzymatic.

Reaction sequence 5:
Step 1: Pyruvate + Thiamin diphosphate => 2-(alpha-Hydroxyethyl)thiamine diphosphate. Pyruvate + Thiamin diphosphate <=> 2-(alpha-Hydroxyethyl)thiamine diphosphate + CO2 (R00014, EC 1.2.4.1, 2.2.1.6). Catalysed by pyruvate dehydrogenase E1 component: aceE (QMG90_17635); acetolactate synthase I/II/III large subunit: ilvB, ilvI, ilvG; acetolactate synthase I/III small subunit: ilvN; acetolactate synthase II small subunit: ilvM.
Step 2: 2-(alpha-Hydroxyethyl)thiamine diphosphate + Enzyme N6-(lipoyl)lysine <=> [Dihydrolipoyllysine-residue acetyltransferase] S-acetyldihydrolipoyllysine + Thiamin diphosphate (R03270, EC 1.2.4.1). Catalysed by pyruvate dehydrogenase E1 component: aceE.
Step 3: [Dihydrolipoyllysine-residue acetyltransferase] S-acetyldihydrolipoyllysine => Acetyl-CoA + Enzyme N6-(dihydrolipoyl)lysine. Acetyl-CoA + Enzyme N6-(dihydrolipoyl)lysine <=> CoA + [Dihydrolipoyllysine-residue acetyltransferase] S-acetyldihydrolipoyllysine (R02569, EC 2.3.1.12). Catalysed by pyruvate dehydrogenase E2 component (dihydrolipoyllysine-residue acetyltransferase): aceF (QMG90_17630).
Alternative to steps 1-3: Pyruvate => Acetyl-CoA. Pyruvate + CoA + NAD+ <=> Acetyl-CoA + CO2 + NADH + H+ (R00209, EC 1.2.1.104). Catalysed by pyruvate dehydrogenase E1 component: aceE; dihydrolipoyl dehydrogenase: lpdA (QMG90_17625); pyruvate dehydrogenase E2 component (dihydrolipoyllysine-residue acetyltransferase): aceF. Alternatively: 2 Reduced ferredoxin + Acetyl-CoA + CO2 + 2 H+ <=> 2 Oxidized ferredoxin + Pyruvate + CoA (R01196, EC 1.2.7.1). Catalysed by pyruvate-ferredoxin/flavodoxin oxidoreductase: nifJ (QMG90_10660). Alternatively: Pyruvate + CoA + Oxidized flavodoxin <=> Acetyl-CoA + CO2 + Reduced flavodoxin (R10866, EC 1.2.8.1). Catalysed by pyruvate-ferredoxin/flavodoxin oxidoreductase: nifJ.
Step 4: Enzyme N6-(dihydrolipoyl)lysine => Enzyme N6-(lipoyl)lysine. Enzyme N6-(dihydrolipoyl)lysine + NAD+ <=> Enzyme N6-(lipoyl)lysine + NADH + H+ (R07618, EC 1.8.1.4). Catalysed by dihydrolipoyl dehydrogenase: lpdA.

Reaction sequence 6 (genes listed for only part of it):
Step 1: Pyruvate => (R)-2-Methylmalate. Reaction R07399. No gene is listed for this step.
Step 2: (R)-2-Methylmalate => 2-Methylmaleate. (R)-2-Methylmalate <=> 2-Methylmaleate + H2O (R03896, EC 4.2.1.35). Catalysed by 3-isopropylmalate/(R)-2-methylmalate dehydratase large subunit: leuC; 3-isopropylmalate/(R)-2-methylmalate dehydratase small subunit: leuD.
Step 3: 2-Methylmaleate => D-erythro-3-Methylmalate. 2-Methylmaleate + H2O <=> D-erythro-3-Methylmalate (R03898, EC 4.2.1.35). Catalysed by 3-isopropylmalate/(R)-2-methylmalate dehydratase large subunit: leuC; 3-isopropylmalate/(R)-2-methylmalate dehydratase small subunit: leuD.
Step 4: D-erythro-3-Methylmalate => 2-Oxobutanoate. 2-Oxobutanoate + CO2 + NADH + H+ <=> D-erythro-3-Methylmalate + NAD+ (R00994, EC 1.1.1.85). Catalysed by 3-isopropylmalate dehydrogenase: leuB.

Further reactions:
L-Aspartate => 4-Phospho-L-aspartate. ATP + L-Aspartate <=> ADP + 4-Phospho-L-aspartate (R00480, EC 2.7.2.4). Catalysed by aspartate kinase: lysC (QMG90_20570).
4-Phospho-L-aspartate => L-Aspartate 4-semialdehyde. L-Aspartate 4-semialdehyde + Orthophosphate + NADP+ <=> 4-Phospho-L-aspartate + NADPH + H+ (R02291, EC 1.2.1.11). Catalysed by aspartate-semialdehyde dehydrogenase: asd (QMG90_01170).
2-Oxoglutarate <=> L-Glutamate. L-Alanine + 2-Oxoglutarate <=> Pyruvate + L-Glutamate (R00258, EC 2.6.1.2). Catalysed by alanine-synthesizing transaminase: alaA (QMG90_07580).
Links 2-Oxoglutarate + L-Phenylalanine and L-Glutamate + Phenylpyruvate. L-Phenylalanine + 2-Oxoglutarate <=> Phenylpyruvate + L-Glutamate (R00694, EC 2.6.1.1). Catalysed by aspartate aminotransferase: QMG90_08810.
Links 2-Oxoglutarate + L-Tyrosine and L-Glutamate + 3-(4-Hydroxyphenyl)pyruvate. L-Tyrosine + 2-Oxoglutarate <=> 3-(4-Hydroxyphenyl)pyruvate + L-Glutamate (R00734, EC 2.6.1.1). Catalysed by aspartate aminotransferase: QMG90_08810.
2-Oxoglutarate => Succinyl-CoA. 2-Oxoglutarate + CoA + NAD+ <=> Succinyl-CoA + CO2 + NADH + H+ (R08549, EC 1.2.1.105). Catalysed by 2-oxoglutarate dehydrogenase E1 component: sucA (QMG90_14790); dihydrolipoyl dehydrogenase: lpdA; 2-oxoglutarate dehydrogenase E2 component (dihydrolipoamide succinyltransferase): odhB (QMG90_14785).
2-Oxoadipate => Glutaryl-CoA. 2-Oxoadipate + CoA + NAD+ <=> Glutaryl-CoA + CO2 + NADH + H+ (R01933, EC 1.2.1.-). Catalysed by dihydrolipoyl dehydrogenase: lpdA; 2-oxoglutarate dehydrogenase E2 component (dihydrolipoamide succinyltransferase): odhB.
3-Methyl-2-oxobutanoic acid => 2-Methylpropanoyl-CoA. 3-Methyl-2-oxobutanoic acid + CoA + NAD+ <=> 2-Methylpropanoyl-CoA + CO2 + NADH + H+ (R01210, EC 1.2.1.25). Catalysed by dihydrolipoyl dehydrogenase: lpdA.
2-Oxobutanoate <=> (S)-2-Aminobutanoate. (S)-2-Aminobutanoate + 2-Oxoglutarate <=> 2-Oxobutanoate + L-Glutamate (R10991, EC 2.6.1.42). Catalysed by branched-chain amino acid aminotransferase: QMG90_21245.
(S)-3-Methyl-2-oxopentanoic acid => (S)-2-Methylbutanoyl-CoA. (S)-3-Methyl-2-oxopentanoic acid + CoA + NAD+ <=> (S)-2-Methylbutanoyl-CoA + CO2 + NADH + H+ (R03171, EC 1.2.1.25). Catalysed by dihydrolipoyl dehydrogenase: lpdA.
Oxaloacetate <=> L-Aspartate. L-Aspartate + 2-Oxoglutarate <=> Oxaloacetate + L-Glutamate (R00355, EC 2.6.1.1). Catalysed by aspartate aminotransferase: QMG90_08810.
alpha-Isopropylmalate => (2R,3S)-3-Isopropylmalate. (2R,3S)-3-Isopropylmalate <=> alpha-Isopropylmalate (R10170, EC 4.2.1.33). Catalysed by 3-isopropylmalate/(R)-2-methylmalate dehydratase large subunit: leuC; 3-isopropylmalate/(R)-2-methylmalate dehydratase small subunit: leuD.
(2R,3S)-3-Isopropylmalate => 4-Methyl-2-oxopentanoate. (2R,3S)-3-Isopropylmalate + NAD+ <=> 4-Methyl-2-oxopentanoate + CO2 + NADH + H+ (R10052, EC 1.1.1.85). Catalysed by 3-isopropylmalate dehydrogenase: leuB.
4-Methyl-2-oxopentanoate <=> L-Leucine. L-Leucine + 2-Oxoglutarate <=> 4-Methyl-2-oxopentanoate + L-Glutamate (R01090, EC 2.6.1.42). Catalysed by branched-chain amino acid aminotransferase: QMG90_21245.
4-Methyl-2-oxopentanoate => 3-Methylbutanoyl-CoA. 4-Methyl-2-oxopentanoate + CoA + NAD+ <=> 3-Methylbutanoyl-CoA + CO2 + NADH + H+ (R01651, EC 1.2.1.25). Catalysed by dihydrolipoyl dehydrogenase: lpdA.
2-(2'-Methylthio)ethylmalic acid <=> 3-(2'-Methylthio)ethylmalic acid (R08620, EC 4.2.1.170). Catalysed by 3-isopropylmalate/(R)-2-methylmalate dehydratase large subunit: leuC.
Links 2-Oxo-5-methylthiopentanoic acid and Homomethionine. 2-Oxo-5-methylthiopentanoic acid + L-Amino acid <=> Homomethionine + 2-Oxo acid (R08622, EC 2.6.1.-). Catalysed by branched-chain amino acid aminotransferase: QMG90_21245.
2-(3'-Methylthio)propylmalic acid <=> 3-(3'-Methylthio)propylmalic acid (R08624, EC 4.2.1.170). Catalysed by 3-isopropylmalate/(R)-2-methylmalate dehydratase large subunit: leuC.
Links 2-Oxo-6-methylthiohexanoic acid and Dihomomethionine. 2-Oxo-6-methylthiohexanoic acid + L-Amino acid <=> Dihomomethionine + 2-Oxo acid (R08626, EC 2.6.1.-). Catalysed by branched-chain amino acid aminotransferase: QMG90_21245.
2-(4'-Methylthio)butylmalic acid <=> 3-(4'-Methylthio)butylmalic acid (R08628, EC 4.2.1.170). Catalysed by 3-isopropylmalate/(R)-2-methylmalate dehydratase large subunit: leuC.
2-(5'-Methylthio)pentylmalic acid <=> 3-(5'-Methylthio)pentylmalic acid (R08634, EC 4.2.1.170). Catalysed by 3-isopropylmalate/(R)-2-methylmalate dehydratase large subunit: leuC.
2-(6'-Methylthio)hexylmalic acid <=> 3-(6'-Methylthio)hexylmalic acid (R08641, EC 4.2.1.170). Catalysed by 3-isopropylmalate/(R)-2-methylmalate dehydratase large subunit: leuC.
2-(7'-Methylthio)heptylmalic acid <=> 3-(7'-Methylthio)heptylmalic acid (R08645, EC 4.2.1.170). Catalysed by 3-isopropylmalate/(R)-2-methylmalate dehydratase large subunit: leuC.

Name of this pathway: 2-Oxocarboxylic acid metabolism - Trabulsiella odontotermitis
KEGG pathway toe01210
Class: Pathway map

2-Oxocarboxylic acids, also called 2-oxo acids and alpha-keto acids, are the most elementary set of metabolites that includes pyruvate (2-oxopropanoate), 2-oxobutanoate, oxaloacetate (2-oxosuccinate) and 2-oxoglutarate. This diagram illustrates the architecture of chain extension and modification reaction modules for 2-oxocarboxylic acids. The chain extension module RM001 is a tricarboxylic pathway where acetyl-CoA derived carbon is used to extend the chain length by one. The chain modification modules RM002 (including RM032) and RM033, together with a reductive amination step (RC00006 or RC00036), generate basic and branched-chain amino acids, respectively. The modification module RM030 is used in the biosynthesis of glucosinolates, a class of plant secondary metabolites, for conversion to oxime followed by addition of thio-glucose moiety. Furthermore, the chain extension from 2-oxoadipate to 2-oxosuberate is followed by coenzyme B biosynthesis in methonogenic archaea.

Modules complete in this genome:
Valine/isoleucine biosynthesis, pyruvate => valine / 2-oxobutanoate => isoleucine (M00019)
Ornithine biosynthesis, glutamate => ornithine (M00028)
Citrate cycle, first carbon oxidation, oxaloacetate => 2-oxoglutarate (M00010)
Citrate cycle, second carbon oxidation, 2-oxoglutarate => oxaloacetate (M00011)
Leucine biosynthesis, 2-oxoisovalerate => 2-oxoisocaproate (M00432)
Pyruvate oxidation, pyruvate => acetyl-CoA (M00307)

Related pathways:
Citrate cycle (TCA cycle); Arginine biosynthesis; Alanine, aspartate and glutamate metabolism; Glycine, serine and threonine metabolism; Cysteine and methionine metabolism; Valine, leucine and isoleucine biosynthesis; Lysine biosynthesis; Lysine degradation; Pyruvate metabolism; Propanoate metabolism; Methane metabolism
